A KEGG organism pathway
Organism: Blautia producta (Prokaryotes > Bacteria > Clostridia > Blautia)
Derived from the reference map by orthology, which does not show that the pathway is active here.

Reaction sequence 1:
1. beta-D-Glucose 6-phosphate => D-Glucono-1,5-lactone 6-phosphate. beta-D-Glucose 6-phosphate + NADP+ <=> D-Glucono-1,5-lactone 6-phosphate + NADPH + H+ (R02736, EC 1.1.1.363, 1.1.1.49). Catalysed by glucose-6-phosphate 1-dehydrogenase: zwf (PMF13cell1_05487). Alternatively: beta-D-Glucose 6-phosphate + NAD+ <=> D-Glucono-1,5-lactone 6-phosphate + NADH + H+ (R10907, EC 1.1.1.363). Catalysed by glucose-6-phosphate 1-dehydrogenase: zwf.
2. D-Glucono-1,5-lactone 6-phosphate => 6-Phospho-D-gluconate. D-Glucono-1,5-lactone 6-phosphate + H2O <=> 6-Phospho-D-gluconate (R02035, EC 3.1.1.31). Catalysed by 6-phosphogluconolactonase: pgl_2 (PMF13cell1_02780).
3. 6-Phospho-D-gluconate => D-Ribulose 5-phosphate. 6-Phospho-D-gluconate + NADP+ <=> D-Ribulose 5-phosphate + CO2 + NADPH + H+ (R01528, EC 1.1.1.44). Catalysed by 6-phosphogluconate dehydrogenase: gnd (PMF13cell1_05488). Alternatively: 6-Phospho-D-gluconate + NAD+ <=> D-Ribulose 5-phosphate + CO2 + NADH + H+ (R10221, EC 1.1.1.343). Catalysed by 6-phosphogluconate dehydrogenase: gnd.
4. D-Ribulose 5-phosphate <=> D-Xylulose 5-phosphate (R01529, EC 5.1.3.1). Catalysed by ribulose-phosphate 3-epimerase: rpe_1 (PMF13cell1_01343), rpe_2 (PMF13cell1_04934).
5. From the product of step 3: D-Ribulose 5-phosphate <=> D-Ribose 5-phosphate. D-Ribose 5-phosphate <=> D-Ribulose 5-phosphate (R01056, EC 5.3.1.6). Catalysed by ribose 5-phosphate isomerase A: rpiA (PMF13cell1_05490); ribose 5-phosphate isomerase B: ywlF_1 (PMF13cell1_00234), ywlF_2 (PMF13cell1_01508), ywlF_3 (PMF13cell1_02476).
6. D-Ribose 5-phosphate + D-Xylulose 5-phosphate <=> Sedoheptulose 7-phosphate + D-Glyceraldehyde 3-phosphate. Sedoheptulose 7-phosphate + D-Glyceraldehyde 3-phosphate <=> D-Ribose 5-phosphate + D-Xylulose 5-phosphate (R01641, EC 2.2.1.1). Catalysed by transketolase: tkt_3 (PMF13cell1_05151).
7. Sedoheptulose 7-phosphate + D-Glyceraldehyde 3-phosphate <=> D-Erythrose 4-phosphate + D-Fructose 6-phosphate (R08575, EC 2.2.1.2). Catalysed by transaldolase: tal (PMF13cell1_00716).
8. D-Erythrose 4-phosphate + D-Xylulose 5-phosphate <=> D-Fructose 6-phosphate + D-Glyceraldehyde 3-phosphate. D-Fructose 6-phosphate + D-Glyceraldehyde 3-phosphate <=> D-Erythrose 4-phosphate + D-Xylulose 5-phosphate (R01067, EC 2.2.1.1). Catalysed by transketolase: tkt_3.
9. D-Fructose 6-phosphate <=> alpha-D-Glucose 6-phosphate. alpha-D-Glucose 6-phosphate <=> D-Fructose 6-phosphate (R13199, EC 5.3.1.9). Catalysed by glucose-6-phosphate isomerase: pgi_1 (PMF13cell1_00592), pgi_2 (PMF13cell1_01051).
10. alpha-D-Glucose 6-phosphate <=> beta-D-Glucose 6-phosphate (R02739, EC 5.3.1.9). Catalysed by glucose-6-phosphate isomerase: pgi_1, pgi_2.

Further reactions:
- D-Fructose 6-phosphate => D-Fructose 1,6-bisphosphate. ATP + D-Fructose 6-phosphate <=> ADP + D-Fructose 1,6-bisphosphate (R00756, EC 2.7.1.11). Catalysed by 6-phosphofructokinase 1: pfkA (PMF13cell1_00586); ATP-dependent phosphofructokinase / diphosphate-dependent phosphofructokinase: pfp_1 (PMF13cell1_00233), pfp_2 (PMF13cell1_03252).
- D-Fructose 1,6-bisphosphate <=> D-Glyceraldehyde 3-phosphate. D-Fructose 1,6-bisphosphate <=> Glycerone phosphate + D-Glyceraldehyde 3-phosphate (R01068, EC 4.1.2.13). Catalysed by fructose-bisphosphate aldolase, class I: fda (PMF13cell1_03467).
- 2-Dehydro-3-deoxy-6-phospho-D-gluconate <=> D-Glyceraldehyde 3-phosphate + Pyruvate (R05605, EC 4.1.2.14). Catalysed by 2-dehydro-3-deoxyphosphogluconate aldolase / (4S)-4-hydroxy-2-oxoglutarate aldolase: eda (PMF13cell1_04909).
- D-Ribose 5-phosphate <=> 5-Phospho-alpha-D-ribose 1-diphosphate. ATP + D-Ribose 5-phosphate <=> AMP + 5-Phospho-alpha-D-ribose 1-diphosphate (R01049, EC 2.7.6.1). Catalysed by ribose-phosphate pyrophosphokinase: prs_1 (PMF13cell1_00052), prs_2 (PMF13cell1_04300).
- D-Glyceraldehyde => D-Glycerate. D-Glyceraldehyde + H2O + Oxidized ferredoxin <=> D-Glycerate + H+ + Reduced ferredoxin (R08571, EC 1.2.7.5). Catalysed by aldehyde:ferredoxin oxidoreductase: ydhV_2 (PMF13cell1_03506).
- 2-Dehydro-3-deoxy-D-gluconate => 2-Dehydro-3-deoxy-6-phospho-D-gluconate. ATP + 2-Dehydro-3-deoxy-D-gluconate <=> ADP + 2-Dehydro-3-deoxy-6-phospho-D-gluconate (R01541, EC 2.7.1.45). Catalysed by 2-dehydro-3-deoxygluconokinase: kdgK_2 (PMF13cell1_04907), kdgK_3 (PMF13cell1_04908).
- D-Fructose 6-phosphate <=> D-Fructose 1,6-bisphosphate. Diphosphate + D-Fructose 6-phosphate <=> Orthophosphate + D-Fructose 1,6-bisphosphate (R00764, EC 2.7.1.90). Catalysed by ATP-dependent phosphofructokinase / diphosphate-dependent phosphofructokinase: pfp_1, pfp_2.
- D-Fructose 1,6-bisphosphate => D-Fructose 6-phosphate. D-Fructose 1,6-bisphosphate + H2O <=> D-Fructose 6-phosphate + Orthophosphate (R00762, EC 3.1.3.11). Catalysed by fructose-1,6-bisphosphatase III: fbp (PMF13cell1_03388).
- alpha-D-Glucose 6-phosphate <=> beta-D-Fructose 6-phosphate (R02740, EC 5.3.1.9). Catalysed by glucose-6-phosphate isomerase: pgi_1, pgi_2.
- D-Ribose <=> D-Ribose 5-phosphate. ATP + D-Ribose <=> ADP + D-Ribose 5-phosphate (R01051, EC 2.7.1.15). Catalysed by ribokinase: rbsK_rbiA (PMF13cell1_03371), rbsK (PMF13cell1_03378).
- alpha-D-Ribose 1-phosphate <=> D-Ribose 5-phosphate (R01057, EC 5.4.2.2, 5.4.2.7). Catalysed by phosphoglucomutase: pgcA (PMF13cell1_02484); phosphopentomutase: deoB_1 (PMF13cell1_00980), deoB_2 (PMF13cell1_03275), deoB_3 (PMF13cell1_05096); phosphomannomutase / phosphoglucomutase: algC (PMF13cell1_03479).
- 2-Deoxy-D-ribose 1-phosphate <=> 2-Deoxy-D-ribose 5-phosphate (R02749, EC 5.4.2.7). Catalysed by phosphopentomutase: deoB_1, deoB_2, deoB_3.
- 2-Deoxy-D-ribose 5-phosphate <=> D-Glyceraldehyde 3-phosphate. 2-Deoxy-D-ribose 5-phosphate <=> D-Glyceraldehyde 3-phosphate + Acetaldehyde (R01066, EC 4.1.2.4). Catalysed by deoxyribose-phosphate aldolase: deoC_1 (PMF13cell1_01311), deoC_2 (PMF13cell1_02738), deoC_3 (PMF13cell1_05095).
- Deoxyribose <=> 2-Deoxy-D-ribose 5-phosphate. 2-Deoxy-D-ribose 5-phosphate + ADP <=> Deoxyribose + ATP (R02750, EC 2.7.1.15). Catalysed by ribokinase: rbsK_rbiA, rbsK.

The pathway described above: Pentose phosphate pathway - Blautia producta
KEGG pathway bpro00030
Class: Metabolism > Carbohydrate metabolism

Modules complete in this genome:
- Glucuronate degradation, glucuronate => pyruvate + glyceraldehyde-3P (M00061)
- Pentose phosphate pathway (Pentose phosphate cycle) (M00004)
- PRPP biosynthesis, ribose-5P => PRPP (M00005)
- Pentose phosphate pathway, oxidative phase, glucose-6P => ribulose-5P (M00006)
- Pentose phosphate pathway, non-oxidative phase, fructose-6P => ribose-5P (M00007)
- Galacturonate degradation, bacteria, galacturonate => pyruvate + glyceraldehyde-3P (M00631)
